Fructose and mannose metabolism in Pasteurella multocida
Subsystem of 747.973 (emmamglass/PATHGENN), a genome-scale metabolic model of Pasteurella multocida. It holds 13 reactions and 23 genes.
The model file names no subsystems; reactions are grouped by the subsystem or pathway that their identifiers have in BiGG, VMH, KEGG or MetaCyc, so a group may be only a fragment of its pathway.
The model names genes by KEGG entries, such as bsun:A4G13_07870. These are probably homologs, not this organism's own genes.

reaction | equation | compartment | EC | gene rule | PMID
Protein-N(pai)-phosphohistidine:sugar N(pai)-phosphotransferase | beta-D-Mannose + Protein N-pros-phosphohistidine <=> D-mannose-6-phosphate + Protein histidine | cytosol | 2.7.1.69 | pdag:4362423_01122 or pdag:4362423_01124 or pdag:4362423_01123 | -
D-Mannose 6-phosphate 1,6-phosphomutase | D-Mannose1-phosphate <=> D-mannose-6-phosphate | cytosol | 5.4.2.8 | pdag:4362423_01306 or pdag:4362423_01599 | -
D-mannose-6-phosphate aldose-ketose-isomerase | D-mannose-6-phosphate <=> 6-O-phosphonato-beta-D-fructofuranose | cytosol | 5.3.1.8 | pdag:4362423_01119 | -
ATP:D-fructose 6-phosphotransferase | ATP + D-Fructose <=> 6-O-phosphonato-beta-D-fructofuranose + ADP + H+ | cytosol | 2.7.1.1, 2.7.1.4 | pdag:4362423_01914 or pdag:4362423_02000 | -
Protein-N(pai)-phosphohistidine:sugar N(pai)-phosphotransferase | D-Fructose + Protein N-pros-phosphohistidine <=> D-fructose-1-phosphate + Protein histidine | cytosol | 2.7.1.69 | bsun:A4G13_07870 or dno:DNO_0610 or ssyr:SSYRP_v1c08530 | -
D-Fructose 1-phosphate D-glyceraldehyde-3-phosphate-lyase | D-fructose-1-phosphate <=> D-Glyceraldehyde + Glycerone-phosphate | cytosol | 4.1.2.13 | pdag:4362423_02014 or pdag:4362423_01916 or dov:DSCO28_33870 | -
L-Fuculose-1-Phosphate Lactaldehyde-Lyase | L-Fuculose1-phosphate <=> L-Lactaldehyde + Glycerone-phosphate | cytosol | 4.1.2.17 | pdag:4362423_01531 or rpne:NCTC8284_00979 | -
Fructose-1-Phosphate Kinase | ATP + D-fructose-1-phosphate <=> ADP + H+ + D-fructose-1,6-bisphosphate | cytosol | 2.7.1.56 | pdag:4362423_01959 | -
Protein-N(pai)-phosphohistidine:sugar N(pai)-phosphotransferase | D-Mannitol + Protein N-pros-phosphohistidine <=> 1-O-phosphonato-D-mannitol + Protein histidine | cytosol | 2.7.1.69 | dat:HRM2_08670 | -
D-Allose-6-Phosphate Aldose-Ketose-Isomerase | D-Allose 6-phosphate <=> Allulose 6-phosphate | cytosol | 5.3.1.- | pcay:FRD00_24375 or dfg:B0537_15720 | -
beta-D-Fructan fructohydrolase | Levan + H2O <=> D-Fructose | cytosol | 3.2.1.80 | marf:CJ739_2575 | -
L-Fucose Aldose-Ketose-Isomerase | L-Fucose <=> L-Fuculose | cytosol | 5.3.1.25, 5.3.1.3 | pdag:4362423_01534 | -
ATP:L-fuculose 1-phosphotransferase | L-Fuculose + ATP <=> ADP + H+ + L-Fuculose1-phosphate | cytosol | 2.7.1.51 | pdag:4362423_01533 | -

Genes: pdag:4362423_01122, pdag:4362423_01124, pdag:4362423_01123, pdag:4362423_02014, pdag:4362423_01916, dov:DSCO28_33870, pcay:FRD00_24375, dfg:B0537_15720, pdag:4362423_01531, rpne:NCTC8284_00979, marf:CJ739_2575, pdag:4362423_01914, pdag:4362423_02000, bsun:A4G13_07870, dno:DNO_0610, ssyr:SSYRP_v1c08530, pdag:4362423_01306, pdag:4362423_01599, pdag:4362423_01959, pdag:4362423_01533, dat:HRM2_08670, pdag:4362423_01119, pdag:4362423_01534